model (cnapy-org/CNApy-projects): genome-scale metabolic model of Escherichia coli str. K-12 substr. MG1655
File model.sbml in the GitHub repository cnapy-org/CNApy-projects.

The model has 104 reactions, 79 metabolites and 136 genes. Metabolites by compartment: cytosol 57, extracellular space 21, periplasm 1.
The model file names no subsystems; reactions are grouped by the subsystem or pathway that their identifiers have in BiGG, VMH, KEGG or MetaCyc, so a group may be only a fragment of its pathway.

Subsystems (reactions, genes):
- Exchange and demand reactions: 19, 0
- Transport, extracellular: 17, 15
- Glycolysis / Gluconeogenesis: 12, 21
- Pentose phosphate pathway: 8, 11
- Citric Acid Cycle: 8, 13
- Oxidative Phosphorylation: 7, 37
- Pyruvate metabolism: 6, 17
- Anaplerotic Reactions: 6, 7
- Transport: 6, 14
- Reactions with no subsystem: 6, 0
- Glutamate metabolism: 4, 8
- Biomass and maintenance functions: 2, 0
- C4 photosynthetic carbon assimilation cycle, NADP-ME type: 2, 0
- Nucleotide Salvage Pathway: 1, 1

Biomass reaction Biomass Objective Function with GAM: 1.496 3-Phospho-D-glycerate + 3.7478 Acetyl-CoA + 59.81 ATP + 0.361 D-Erythrose 4-phosphate + 0.0709 D-Fructose 6-phosphate + 0.129 Glyceraldehyde 3-phosphate + 0.205 D-Glucose 6-phosphate + 0.2557 L-Glutamine + 4.9414 L-Glutamate + 59.81 H2O + 3.547 Nicotinamide adenine dinucleotide + 13.0279 Nicotinamide adenine dinucleotide phosphate - reduced + 1.7867 Oxaloacetate + 0.5191 Phosphoenolpyruvate + 2.8328 Pyruvate + 0.8977 Alpha-D-Ribose 5-phosphate => 59.81 ADP + 4.1182 2-Oxoglutarate + 3.7478 Coenzyme A + 59.81 H+ + 3.547 Nicotinamide adenine dinucleotide - reduced + 13.0279 Nicotinamide adenine dinucleotide phosphate + 59.81 Phosphate